One subsystem of 40091.23 (emmamglass/PATHGENN), a genome-scale metabolic model of Helcococcus kunzii: 4 reactions and 13 genes.
The model file names no subsystems; reactions are grouped by the subsystem or pathway that their identifiers have in BiGG, VMH, KEGG or MetaCyc, so a group may be only a fragment of its pathway.
The model names genes by KEGG entries, such as erm:EYR00_04730. These are probably homologs, not this organism's own genes.

reaction | equation | compartment | EC | gene rule | PMID
5-amino-6-(5-phosphoribitylamino)uracil phosphatase | 5-Amino-6--5-phosphoribitylaminouracil + H2O => Phosphate + 4--1-D-Ribitylamino-5-aminouracil | cytosol | 3.1.3.-, 3.1.3.104 | erm:EYR00_04730 or sca:SCA_0579 or rter:IDM49_00360 or macr:BHM04_06475 or efc:EFAU004_02530 or bthv:CQJ30_07105 or bco:Bcell_4192 or sxl:SXYLSMQ121_1801 or bhk:B4U37_06930 or mcak:MCCS_08180 or bths:CNY62_08055 | -
Fmn Hydrolase | FMN + H2O => Riboflavin + Phosphate + H+ | cytosol | 3.1.3.-, 3.1.3.102, 3.1.3.2 | erm:EYR00_04730 or bths:CNY62_08055 | -
ATP:riboflavin 5'-phosphotransferase | ATP + Riboflavin <=> ADP + FMN | cytosol | 2.7.1.26 | sbr:SY1_23010 or apr:Apre_0613 | -
ATP:FMN adenylyltransferase | ATP + FMN => FAD + PPi | cytosol | 2.7.7.2 | sbr:SY1_23010 or apr:Apre_0613 | -

Subsystem: Riboflavin metabolism